Path2Models BMID000000141675: Valine, leucine and isoleucine biosynthesis
Organism: Streptomyces sp. SirexAA-E
25 reactions and 31 genes.
The model assigns no subsystems; reactions are grouped by the KEGG pathway of their KEGG reaction, so a group may be only a fragment of its pathway. Arrows are two-way because the pipeline did not curate directions.

1. R03898, EC 4.2.1.35
   H2O + citraconate(2-) <-> D-erythro-3-methylmalate(2-)  (intracellular)
   Genes: SACTE_4772 or SACTE_4773

2. (2R,3S)-3-methylmalate:NAD+ oxidoreductase, EC 1.1.1.85, 1.1.1.n5
   NADH(2-) + CO(2) + 2-oxobutanoate <-> D-erythro-3-methylmalate(2-) + NAD(+)  (intracellular)
   Genes: SACTE_4727

3. L-Valine:NAD+ oxidoreductase(deaminating), EC 1.4.1.23, 1.4.1.9
   H(+) + NADH(2-) + NH4(+) + 3-methyl-2-oxobutanoate <-> L-valine zwitterion + H2O + NAD(+)  (intracellular)
   Genes: SACTE_3513 or SACTE_0950 or SACTE_1402 or SACTE_4226 or SACTE_4728

4. 3-Isopropylmalate:NAD+ oxidoreductase, EC 1.1.1.85
   H(+) + NADH(2-) + (2S)-2-isopropyl-3-oxosuccinate(2-) <-> NAD(+) + (2R,3S)-3-isopropylmalate(2-)  (intracellular)
   Genes: SACTE_4727 or MetaCyc_GHMW_4803_MONOMER

5. 3-Isopropylmalate hydro-lyase, EC 4.2.1.33
   (2R,3S)-3-isopropylmalate(2-) <-> 2-isopropylmaleate(2-) + H2O  (intracellular)
   Genes: SACTE_4772 or SACTE_4773 or MetaCyc_GHMW_4850_MONOMER or MetaCyc_GHMW_4851_MONOMER

6. 2-Isopropylmalate hydro-lyase, EC 4.2.1.33
   (2S)-2-isopropylmalate(2-) <-> 2-isopropylmaleate(2-) + H2O  (intracellular)
   Genes: SACTE_4772 or SACTE_4773 or MetaCyc_GHMW_4850_MONOMER or MetaCyc_GHMW_4851_MONOMER

7. L-leucine:NAD+ oxidoreductase (deaminating), EC 1.4.1.9
   H(+) + NADH(2-) + NH4(+) + 4-methyl-2-oxopentanoate <-> L-leucine zwitterion + H2O + NAD(+)  (intracellular)
   Genes: SACTE_0950 or SACTE_4728

8. L-Leucine:2-oxoglutarate aminotransferase, EC 2.6.1.42, 2.6.1.6, 2.6.1.67
   4-methyl-2-oxopentanoate + L-glutamate <-> L-leucine zwitterion + 2-oxoglutarate  (intracellular)
   Genes: SACTE_0950 or SACTE_4728 or MetaCyc_GHMW_4804_MONOMER

9. L-Valine:2-oxoglutarate aminotransferase, EC 2.6.1.42, 2.6.1.6
   3-methyl-2-oxobutanoate + L-glutamate <-> L-valine zwitterion + 2-oxoglutarate  (intracellular)
   Genes: SACTE_0950 or SACTE_4728 or SACTE_1402 or SACTE_3513 or SACTE_4226 or MetaCyc_GHMW_4804_MONOMER

10. L-Isoleucine:2-oxoglutarate aminotransferase, EC 2.6.1.42, 2.6.1.67
   2-oxoglutarate + L-isoleucine zwitterion <-> (S)-3-methyl-2-oxovalerate + L-glutamate  (intracellular)
   Genes: SACTE_0950 or SACTE_4728 or MetaCyc_GHMW_4804_MONOMER

11. (R)-2,3-Dihydroxy-3-methylpentanoate hydro-lyase, EC 4.2.1.9
   H2O + (S)-3-methyl-2-oxovalerate <-> (2R,3R)-2,3-dihydroxy-3-methylpentanoate  (intracellular)
   Genes: SACTE_1320 or SACTE_2801 or MetaCyc_GHMW_1335_MONOMER or MetaCyc_GHMW_2844_MONOMER

12. (R)-2,3-Dihydroxy-3-methylpentanoate:NADP+ oxidoreductase (isomerizing), EC 1.1.1.86
   H(+) + (R)-3-hydroxy-3-methyl-2-oxopentanoate + NADPH <-> (2R,3R)-2,3-dihydroxy-3-methylpentanoate + NADP(+)  (intracellular)
   Genes: SACTE_4714

13. (R)-2,3-Dihydroxy-3-methylbutanoate:NADP+ oxidoreductase (isomerizing), EC 1.1.1.86
   H(+) + 3-hydroxy-3-methyl-2-oxobutanoate + NADPH <-> NADP(+) + 2,3-dihydroxy-3-methylbutanoate  (intracellular)
   Genes: SACTE_4714

14. 2,3-Dihydroxy-3-methylbutanoate hydro-lyase, EC 4.2.1.9
   2,3-dihydroxy-3-methylbutanoate <-> H2O + 3-methyl-2-oxobutanoate  (intracellular)
   Genes: SACTE_1320 or SACTE_2801 or MetaCyc_GHMW_1335_MONOMER or MetaCyc_GHMW_2844_MONOMER

15. acetyl-CoA:3-methyl-2-oxobutanoate C-acetyltransferase (thioester-hydrolysing, carboxymethyl-forming), EC 2.3.3.13, 4.1.3.12
   H2O + acetyl-CoA(4-) + 3-methyl-2-oxobutanoate <-> H(+) + CoA + (2S)-2-isopropylmalate(2-)  (intracellular)
   Genes: SACTE_1948 or SACTE_2140 or SACTE_4729 or MetaCyc_GHMW_1969_MONOMER or MetaCyc_GHMW_2166_MONOMER

16. L-Valine:pyruvate aminotransferase, EC 2.6.1.66
   3-methyl-2-oxobutanoate + L-alanine zwitterion <-> L-valine zwitterion + pyruvate  (intracellular)
   Genes: SACTE_1402 or SACTE_4226 or SACTE_0950 or SACTE_3513 or SACTE_4728

17. pyruvate:2-oxobutanoate acetaldehydetransferase (decarboxylating), EC 2.2.1.6, 4.1.3.18
   H(+) + 2-oxobutanoate + pyruvate <-> (S)-2-hydroxy-2-ethyl-3-oxobutanoate + CO(2)  (intracellular)
   Genes: SACTE_2237 or SACTE_4712 or SACTE_4713 or SACTE_6069 or MetaCyc_GHMW_4788_MONOMER

18. (S)-2-Aceto-2-hydroxybutanoate:NADP+ oxidoreductase (isomerizing), EC 1.1.1.86, 5.4.99.3
   (S)-2-hydroxy-2-ethyl-3-oxobutanoate <-> (R)-3-hydroxy-3-methyl-2-oxopentanoate  (intracellular)
   Genes: SACTE_4714

19. pyruvate:pyruvate acetaldehydetransferase (decarboxylating), EC 2.2.1.6, 4.1.3.18
   H(+) + 2 pyruvate <-> CO(2) + 2-acetyllactate  (intracellular)
   Genes: SACTE_2237 or SACTE_4712 or SACTE_4713 or SACTE_6069 or MetaCyc_GHMW_4789_MONOMER

20. 2-Acetolactate methylmutase, EC 1.1.1.86, 5.4.99.3
   3-hydroxy-3-methyl-2-oxobutanoate <-> 2-acetyllactate  (intracellular)
   Genes: SACTE_4714

21. R01652, EC 1.1.1.85
   H(+) + (2S)-2-isopropyl-3-oxosuccinate(2-) <-> CO(2) + 4-methyl-2-oxopentanoate  (intracellular)
   Genes: SACTE_4727

22. R07399, EC 2.3.1.182
   H2O + acetyl-CoA(4-) + pyruvate <-> H(+) + CoA + D-citramalate(2-)  (intracellular)
   Genes: MetaCyc_GHMW_4805_MONOMER

23. (R)-2-Methylmalate hydro-lyase, EC 4.2.1.35
   H2O + citraconate(2-) <-> D-citramalate(2-)  (intracellular)
   Genes: SACTE_4772 or SACTE_4773

24. L-Isoleucine:NAD+ oxidoreductase(deaminating), EC 1.4.1.9
   H2O + L-isoleucine zwitterion + NAD(+) <-> H(+) + NADH(2-) + NH4(+) + (S)-3-methyl-2-oxovalerate  (intracellular)
   Genes: SACTE_0950 or SACTE_4728

25. L-threonine ammonia-lyase (2-oxobutanoate-forming), EC 4.3.1.19
   NH4(+) + 2-oxobutanoate <-> L-threonine zwitterion  (intracellular)
   Genes: SACTE_4207 or MetaCyc_GHMW_4280_MONOMER

Genes: SACTE_4207, MetaCyc_GHMW_4280_MONOMER, SACTE_0950, SACTE_4728, SACTE_1402, SACTE_3513, SACTE_4226, MetaCyc_GHMW_4804_MONOMER, SACTE_4772, SACTE_4773, SACTE_4727, SACTE_4714, MetaCyc_GHMW_4850_MONOMER, MetaCyc_GHMW_4851_MONOMER, MetaCyc_GHMW_4803_MONOMER, SACTE_1948, SACTE_2140, SACTE_4729, MetaCyc_GHMW_1969_MONOMER, MetaCyc_GHMW_2166_MONOMER, SACTE_1320, SACTE_2801, MetaCyc_GHMW_1335_MONOMER, MetaCyc_GHMW_2844_MONOMER, SACTE_2237, SACTE_4712, SACTE_4713, SACTE_6069, MetaCyc_GHMW_4788_MONOMER, MetaCyc_GHMW_4789_MONOMER, MetaCyc_GHMW_4805_MONOMER